One subsystem of iAN1128_hydrogen (SBGlab/PROMICON), a genome-scale metabolic model of an organism or community that the file does not name: 15 reactions and 9 genes.
The model file names no subsystems; reactions are grouped by the subsystem or pathway that their identifiers have in BiGG, VMH, KEGG or MetaCyc, so a group may be only a fragment of its pathway.

reaction | equation | compartment | EC | gene rule | PMID
D-erythrose 4-phosphateNAD+ oxidoreductase | NAD + D-Erythrose4-phosphate + H2O ⇌ NADH + 4-Phospho-D-erythronate + 2 H | cytosol | - | RPA0944 | -
4-phospho-D-erythronate:NAD+ 2-oxidoreductase | NAD + 4-Phospho-D-erythronate ⇌ NADH + 2-Oxo-3-hydroxy-4-phosphobutanoate + H | cytosol | - | RPA4308 | -
O-Phospho-4-hydroxy-L-threonine2-oxoglutarate aminotransferase | O-Phospho-4-hydroxy-L-threonine + 2-Oxoglutarate ⇌ 2-Oxo-3-hydroxy-4-phosphobutanoate + L-Glutamate | cytosol | - | RPA4309 | -
NAD-dependent threonine 4-phosphate dehydrogenase | NAD + O-Phospho-4-hydroxy-L-threonine ⇌ NADH + 2-Amino-3-oxo-4-phosphonooxybutyrate | cytosol | - | RPA3065 | -
rxn05116 | 2-Amino-3-oxo-4-phosphonooxybutyrate → 3-Amino-2-oxopropylphosphate + CO2 | cytosol | - | - | -
pyridoxine 5-phosphate synthase | 1-Deoxy-D-xylulose5-phosphate + 3-Amino-2-oxopropylphosphate → Pyridoxinephosphate + 2 H2O + H + Orthophosphate | cytosol | - | RPA2694 | -
Pyridoxine 5-phosphateoxygen oxidoreductase (deaminating) | Pyridoxinephosphate + Oxygen → Pyridoxalphosphate + H2O2 | cytosol | - | RPA1196 | -
ATPpyridoxal 5-phosphotransferase | ATP + Pyridoxal ⇌ ADP + Pyridoxalphosphate + H | cytosol | - | RPA2799 | -
ATPpyridoxal 5-phosphotransferase | ATP + Pyridoxine ⇌ ADP + Pyridoxinephosphate + H | cytosol | - | RPA2799 | -
Pyridoxamine:oxygen oxidoreductase (deaminating) | Pyridoxamine + H2O + Oxygen → H2O2 + Pyridoxal + NH3 | cytosol | - | RPA1196 | -
Pyridoxine:NADP+ 4-oxidoreductase | NADP + Pyridoxine ⇌ NADPH + Pyridoxal + H | cytosol | - | RPA3023 | -
Pyridoxine:oxygen oxidoreductase (deaminating) | Pyridoxine + Oxygen → H2O2 + Pyridoxal | cytosol | - | RPA1196 | -
ATPpyridoxal 5-phosphotransferase | ATP + Pyridoxamine ⇌ ADP + Pyridoxaminephosphate + H | cytosol | - | RPA2799 | -
Pyridoxamine-5-phosphateoxygen oxidoreductase (deaminating) | Pyridoxaminephosphate + H2O + Oxygen → Pyridoxalphosphate + H2O2 + NH3 | cytosol | - | RPA1196 | -
O-Phospho-4-hydroxy-L-threonine phospho-lyase (adding water) | O-Phospho-4-hydroxy-L-threonine + H2O → 4-Hydroxy-L-threonine + Orthophosphate | cytosol | - | RPA0839 | -

Genes: RPA0944, RPA3065, RPA1196, RPA3023, RPA2694, RPA2799, RPA4308, RPA4309, RPA0839

Subsystem: Vitamin B6 metabolism